Organism: Bos taurus
Category: Metabolic
Propagated by homology from PW020440

Description:
A triglyceride (TG, triacylglycerol, TAG, or triacylglyceride) is an ester derived from glycerol and three fatty acids. Triglycerides are the main constituents of body fat in humans and other animals, as well as vegetable fat. They are also present in the blood to enable the bidirectional transference of adipose fat and blood glucose from the liver, and are a major component of human skin oils. (Wikipedia) De novo biosynthesis of triglycerides is also known as the phosphatidic acid pathway, and it is mainly associated with the liver and adipose tissue. All membrane-localized enzymes are coloured dark green in the image. First, dihydroxyacetone phosphate (or glycerone phosphate) from glycolysis is used by the cytosolic enzyme glycerol-3-phosphate dehydrogenase [NAD(+)] to synthesize sn-glycerol 3-phosphate. Second, the mitochondrial outer membrane enzyme glycerol-3-phosphate acyltransferase esterifies an acyl-group to the sn-1 position of sn-glycerol 3-phosphate to form 1-acyl-sn-glycerol 3-phosphate (lysophosphatidic acid or LPA). The next three steps are localized to the endoplasmic reticulum membrane. The enzyme 1-acyl-sn-glycerol-3-phosphate acyltransferase converts LPA into phosphatidic acid (1,2-diacyl-sn-glycerol 3-phosphate) by esterifying an acyl-group to the sn-2 position of the glycerol backbone. Next, magnesium-dependent phosphatidate phosphatase catalyzes the conversion of phosphatidic acid into diacylglycerol. Last, the enzyme diacylglycerol O-acyltransferase synthesizes triacylglycerol from diacylglycerol and a fatty acyl-CoA.

Proteins:
Glycerol-3-phosphate dehydrogenase [NAD(+)], cytoplasmic (GPD1, Q5EA88)

Metabolites:
Coenzyme A; DG(22:0/18:0/0:0); Dihydroxyacetone phosphate; Docosahexaenoyl-CoA; Docosanoyl-CoA; Glycerol 3-phosphate; Hydrogen Ion; LysoPA(22:0/0:0); NAD; NADH; PA(22:0/18:0); Phosphate; Stearoyl-CoA; TG(22:0/18:0/22:6(4Z,7Z,10Z,13Z,16Z,19Z)); Water

Reactions among these elements:
1. Dihydroxyacetone phosphate + NADH => Glycerol 3-phosphate + NAD; catalysed by Glycerol-3-phosphate dehydrogenase [NAD(+)], cytoplasmic (GPD1)
2. Docosanoyl-CoA + Glycerol 3-phosphate => Coenzyme A + LysoPA(22:0/0:0); catalysed by Glycerol-3-phosphate acyltransferase (GNPAT)
3. LysoPA(22:0/0:0) + Stearoyl-CoA => Coenzyme A + PA(22:0/18:0); catalysed by 1-Acyl-sn-glycerol-3-phosphate acyltransferase (AGPAT1)
4. PA(22:0/18:0) + Water => DG(22:0/18:0/0:0) + Phosphate; catalysed by Phosphatidate phosphatase
5. DG(22:0/18:0/0:0) + Docosahexaenoyl-CoA => TG(22:0/18:0/22:6(4Z,7Z,10Z,13Z,16Z,19Z)) + Coenzyme A; catalysed by Diacylglycerol O-acyltransferase

Pathway: De Novo Triacylglycerol Biosynthesis TG(22:0/18:0/22:6(4Z,7Z,10Z,13Z,16Z,19Z)) (PW154805)